# 1-Acyl-sn-glycero-3-phosphoglycerol (N-C12:0) metabolism (SMP0679116)

Organism: Bacteroides ovatus
Category: Metabolite Pathway / Metabolic
Propagated by homology from SMP0653493

## Summary
The metabolism of 1-Acyl-sn-glycero-3-phosphoethanolamine compounds represents a tightly coordinated sequence of biosynthetic and degradative processes that connect lipid metabolism with central carbon pathways such as glycolysis. The pathway typically begins with the formation of glycerol 3-phosphate, generated through the NADPH-dependent reduction of dihydroxyacetone phosphate (DHAP) by glycerol-3-phosphate dehydrogenase, linking the lipid pathway to glycolytic intermediates. This glycerol 3-phosphate then serves as a foundational scaffold for phospholipid biosynthesis. In the first acylation step, glycerol-3-phosphate acyltransferase transfers an acyl group from a corresponding acyl-CoA (such as lauroyl-, myristoyl-, or palmitoyl-CoA) to the sn-1 position, producing a lysophosphatidic acid (LysoPA) species. A second acyl chain, typically unsaturated, is added at the sn-2 position by 1-acylglycerol-3-phosphate O-acyltransferase, forming a fully acylated phosphatidic acid (PA). This PA is then activated by CDP-diglyceride synthetase using cytidine triphosphate (CTP) to yield CDP-diacylglycerol (CDP-DG), a key intermediate in the biosynthesis of phospholipids. Through the action of phosphatidylserine synthase, L-serine is incorporated to form phosphatidylserine (PS), which is subsequently decarboxylated by phosphatidylserine decarboxylase to produce phosphatidylethanolamine (PE). This PE can then undergo N-acylation of its ethanolamine headgroup, catalyzed by phospholipase A1, which transfers an additional acyl group (often saturated) from an acyl-CoA to form 1-Acyl-sn-glycero-3-phosphoethanolamine (N-acyl-PE). At this point, the N-acyl-PE molecule may function as a membrane-associated signaling or structural lipid. However, it can also be routed back into central metabolism. Glycerophosphoryl diester phosphodiesterase hydrolyzes the compound to yield 1-acyl-sn-glycerol 3-phosphate, ethanolamine, and a proton. The liberated ethanolamine is further catabolized by ethanolamine ammonia-lyase, which converts it into acetaldehyde and ammonia. Acetaldehyde is then oxidized by acetaldehyde dehydrogenase in the presence of NAD⁺ and Coenzyme A to form acetyl-CoA, a core metabolic intermediate that feeds directly into the TCA cycle or glycolysis via the acetyl-CoA.